# Nucleotide excision repair - Sphingorhabdus sp. SMR4y
KEGG pathway sfla03420
Organism: Sphingorhabdus sp. SMR4y (Prokaryotes > Bacteria > Alphaproteobacteria > Sphingorhabdus)
Projected from a reference pathway through KEGG orthologs, so not all of it need apply to this organism.
Class: Genetic Information Processing > Replication and repair

Nucleotide excision repair (NER) is a mechanism to recognize and repair bulky DNA damage caused by compounds, environmental carcinogens, and exposure to UV-light. In humans hereditary defects in the NER pathway are linked to at least three diseases: xeroderma pigmentosum (XP), Cockayne syndrome (CS), and trichothiodystrophy (TTD). The repair of damaged DNA involves at least 30 polypeptides within two different sub-pathways of NER known as transcription-coupled repair (TCR-NER) and global genome repair (GGR-NER). TCR refers to the expedited repair of lesions located in the actively transcribed strand of genes by RNA polymerase II (RNAP II). In GGR-NER the first step of damage recognition involves XPC-hHR23B complex together with XPE complex (in prokaryotes, uvrAB complex). The following steps of GGR-NER and TCR-NER are similar.

Genes
mfd (SPHFLASMR4Y_01050): transcription-repair-coupling factor [K03723; EC 5.6.2.4]
uvrA (SPHFLASMR4Y_03077): UvrABC system protein A [K03701]
uvrB (SPHFLASMR4Y_03310): UvrABC system protein B [K03702]
uvrC (SPHFLASMR4Y_01184): UvrABC system protein C [K03703]
pcrA (SPHFLASMR4Y_01213): ATP-dependent DNA helicase PcrA [K03657; EC 5.6.2.4]
polA (SPHFLASMR4Y_02166): DNA polymerase I [K02335; EC 2.7.7.7]
ligA (SPHFLASMR4Y_00600): DNA ligase [K01972; EC 6.5.1.2]
